SRR9219960.asm1 (Gibbons-Lab/2021_microbiome_course_data): Glycolysis / Gluconeogenesis
Organism: an organism or community that the file does not name
26 reactions and 41 genes.
The model file names no subsystems; reactions are grouped by the subsystem or pathway that their identifiers have in BiGG, VMH, KEGG or MetaCyc, so a group may be only a fragment of its pathway.

1. 6-phospho-beta-glucosidase, EC 3.2.1.86
   H2O + Salicin 6-phosphate ⇌ 2-(Hydroxymethyl)phenol + D-Glucose 6-phosphate  (cytosol)
   Genes: k141_37_15

2. Glucose-6-phosphate phosphatase, EC 3.1.3.58, 3.1.3.9
   D-Glucose 6-phosphate + H2O → D-Glucose + Phosphate  (cytosol)
   Genes: k141_112_78 or k141_156_47

3. Aldose 1-epimerase (glucose)
   D-Glucose (glc__bD_c) ⇌ D-Glucose (glc__D_c)  (cytosol)
   Genes: k141_5_21

4. GalMr_2
   Alpha D-glucose ⇌ D-Glucose  (cytosol)
   Genes: k141_19_42

5. Hexokinase (D-glucose:ATP), EC 2.7.1.1, 2.7.1.2
   ATP + D-Glucose → ADP + D-Glucose 6-phosphate + H+  (cytosol)
   Genes: k141_109_2 or k141_68_6

6. Glucose-6-phosphate isomerase, EC 5.3.1.9
   D-Glucose 6-phosphate ⇌ D-Fructose 6-phosphate  (cytosol)
   Genes: k141_138_2

7. Glucose 6 phosphate isomerase, EC 5.3.1.9
   Beta D glucose 6 phosphate ⇌ D-Fructose 6-phosphate  (cytosol)
   Genes: k141_138_2

8. Phosphofructokinase, EC 2.7.1.11
   ATP + D-Fructose 6-phosphate → ADP + D-Fructose 1,6-bisphosphate + H+  (cytosol)
   Genes: k141_28_2

9. Fructose-bisphosphate aldolase, EC 4.1.2.13
   D-Fructose 1,6-bisphosphate ⇌ Dihydroxyacetone phosphate + Glyceraldehyde 3-phosphate  (cytosol)
   Genes: k141_111_10 or k141_13_6 or k141_197_5

10. Triose-phosphate isomerase, EC 5.3.1.1
   Dihydroxyacetone phosphate ⇌ Glyceraldehyde 3-phosphate  (cytosol)
   Genes: k141_83_11 or k141_83_12

11. Glyceraldehyde-3-phosphate dehydrogenase, EC 1.2.1.12, 1.2.1.59
   Glyceraldehyde 3-phosphate + Nicotinamide adenine dinucleotide + Phosphate ⇌ 3-Phospho-D-glyceroyl phosphate + H+ + Nicotinamide adenine dinucleotide - reduced  (cytosol)
   Genes: k141_34_21 or k141_83_13

12. Glyceraldehyde-3-phosphate dehydrogenase (NAD(P)+) (phosphorylating), EC 1.2.1.13, 1.2.1.59
   3-Phospho-D-glyceroyl phosphate + H+ + Nicotinamide adenine dinucleotide phosphate - reduced → Glyceraldehyde 3-phosphate + Nicotinamide adenine dinucleotide phosphate + Phosphate  (cytosol)
   Genes: k141_83_13

13. Phosphoglycerate kinase, EC 2.7.2.3
   3-Phospho-D-glycerate + ATP ⇌ 3-Phospho-D-glyceroyl phosphate + ADP  (cytosol)
   Genes: k141_83_12

14. Fructose-bisphosphatase, EC 3.1.3.11
   D-Fructose 1,6-bisphosphate + H2O → D-Fructose 6-phosphate + Phosphate  (cytosol)
   Genes: k141_178_50 or k141_83_30 or k141_83_44

15. Glucose-6-phosphateisomerase,glycosome
   Alpha-D-glucose 6 phosphate ⇌ D-Fructose 6-phosphate  (cytosol)
   Genes: k141_138_2

16. Alcohol dehydrogenase (ethanol, NADP), EC 1.1.1.1, 1.1.1.184, 1.1.1.2, 1.1.1.21, 1.1.1.71
   Ethanol + Nicotinamide adenine dinucleotide phosphate ⇌ Acetaldehyde + H+ + Nicotinamide adenine dinucleotide phosphate - reduced  (cytosol)
   Genes: k141_24_18 or k141_30_6 or k141_49_25

17. Enolase, EC 4.2.1.11
   D-Glycerate 2-phosphate ⇌ H2O + Phosphoenolpyruvate  (cytosol)
   Genes: k141_83_10

18. Pyruvate kinase, EC 2.7.1.40
   ADP + H+ + Phosphoenolpyruvate → ATP + Pyruvate  (cytosol)
   Genes: k141_125_42 or k141_28_1

19. L-lactate dehydrogenase, EC 1.1.1.27
   L-Lactate + Nicotinamide adenine dinucleotide ⇌ H+ + Nicotinamide adenine dinucleotide - reduced + Pyruvate  (cytosol)
   Genes: k141_112_56 or k141_180_13 or k141_191_24 or (k141_180_13 and k141_191_24)

20. Pyruvate dehydrogenase, EC 1.2.1.51, 1.2.4.1, 1.8.1.4, 2.3.1.12
   Coenzyme A + Nicotinamide adenine dinucleotide + Pyruvate → Acetyl-CoA + CO2 + Nicotinamide adenine dinucleotide - reduced  (cytosol)
   Genes: k141_178_54 or k141_178_56 or (k141_178_53 and k141_178_54) or (k141_178_54 and k141_178_55) or (k141_178_53 and k141_178_54 and k141_178_55) or (k141_178_53 and k141_178_55 and k141_178_56) or (k141_178_53 and k141_178_54 and k141_178_55 and k141_178_56)

21. Pyruvate-ferredoxin oxidoreductase, EC 1.2.7.1, 1.2.7.11
   Coenzyme A + 2 Oxidized ferredoxin + Pyruvate → Acetyl-CoA + CO2 + 2 Reduced ferredoxin + H+  (cytosol)
   Genes: k141_51_27

22. Glucose-1-phosphatase, EC 3.1.3.10
   D-Glucose 1-phosphate + H2O → D-Glucose + Phosphate  (cytosol)
   Genes: k141_83_30

23. Glycine-cleavage complex, EC 1.8.1.4
   Dihydrolipolprotein H2S2X + Nicotinamide adenine dinucleotide → H+ + Lipoylprotein S2X + Nicotinamide adenine dinucleotide - reduced  (cytosol)
   Genes: k141_178_53 or (k141_178_53 and k141_18_58) or (k141_178_53 and k141_19_16)

24. Glucose-1-phosphate adenylyltransferase, EC 2.7.7.27
   ATP + D-Glucose 1-phosphate + H+ → ADPglucose + Diphosphate  (cytosol)
   Genes: k141_68_35

25. Phosphoglucomutase, EC 5.4.2.2, 5.4.2.5
   D-Glucose 1-phosphate ⇌ Alpha-D-glucose 6 phosphate  (cytosol)
   Genes: k141_5_4 or k141_68_60

26. Phosphoglycerate mutase, EC 5.4.2.1, 5.4.2.11, 5.4.2.12
   D-Glycerate 2-phosphate ⇌ 3-Phospho-D-glycerate  (cytosol)
   Genes: k141_178_25 or k141_185_6 or k141_197_17

Genes: k141_37_15, k141_24_18, k141_30_6, k141_49_25, k141_83_10, k141_111_10, k141_13_6, k141_197_5, k141_178_50, k141_83_30, k141_83_44, k141_138_2, k141_112_78, k141_156_47, k141_5_21, k141_34_21, k141_83_13, k141_178_53, k141_18_58, k141_19_16, k141_68_35, k141_19_42, k141_109_2, k141_68_6, k141_112_56, k141_180_13, k141_191_24, k141_178_54, k141_178_56, k141_178_55, k141_28_2, k141_5_4, k141_68_60, k141_83_12, k141_178_25, k141_185_6, k141_197_17, k141_51_27, k141_125_42, k141_28_1, k141_83_11